One subsystem of P3_D2 (Mvgnu/glyclact), a genome-scale metabolic model of an organism or community that the file does not name: 141 reactions and 137 genes.
The model file names no subsystems; reactions are grouped by the subsystem or pathway that their identifiers have in BiGG, VMH, KEGG or MetaCyc, so a group may be only a fragment of its pathway.

reaction | equation | compartment | EC | gene rule | PMID
S-Propane-1,2-diol facilitated transport | (S)-Propane-1,2-diol [extracellular space] <-> (S)-Propane-1,2-diol [cytosol] | several | - | HCFLCFEL_00555 | -
2hh24dd hydratase | 2-Hydroxyhepta-2-4-dienedioate + H2O -> 2,4-Dihydroxyhept-2-enedioate | cytosol | - | HCFLCFEL_03603 | -
2,4-dihydroxyhept-2-ene-1,7-dioic acid aldolase | 2,4-Dihydroxyhept-2-enedioate -> Pyruvate + Succinic semialdehyde | cytosol | 4.1.2.52 | HCFLCFEL_03604 | -
Methylisocitrate lyase | Methylisocitrate <-> Pyruvate + Succinate | cytosol | 4.1.3.30 | HCFLCFEL_01889 or HCFLCFEL_03246 | -
3-oxoacid CoA-transferase (Succinyl-CoA: 3-methylbutanoate) | 3-Methylbutanoic acid + Succinyl-CoA <-> Isovaleryl-CoA + Succinate | cytosol | - | - | -
3-Methylbutanoyl-CoA:(acceptor) 2,3-oxidoreductase | FAD + Isovaleryl-CoA <-> 3-Methylbut-2-enoyl-CoA + FADH2 | cytosol | 1.3.8.4, 1.3.8.7, 1.3.99.10 | - | -
2-Inosose dehydratase | 2-Inosose -> D-2,3-Diketo 4-deoxy-epi-inositol + H2O | cytosol | 4.2.1.44 | HCFLCFEL_02576 | -
3-hydroxycinnamate hydroxylase | 3-hydroxycinnamic acid + H+ + NADH + O2 -> 2,3-dihydroxicinnamic acid + H2O + NAD+ | cytosol | 1.14.13.127 | HCFLCFEL_01596 | -
2,3-dihydroxycinnamate 1,2-dioxygenase | 2,3-dihydroxicinnamic acid + O2 -> H+ + 2-hydroxy-6-ketononatrienedioate | cytosol | 1.13.11.16 | - | -
2-hydroxy-6-ketononotrienedioate hydrolase | H2O + 2-hydroxy-6-ketononatrienedioate -> Fumarate + H+ + 2-Oxopent-4-enoate | cytosol | 3.7.1.14 | HCFLCFEL_01610 or HCFLCFEL_03135 | -
2-oxopent-4-enoate hydratase | H2O + 2-Oxopent-4-enoate -> 4-Hydroxy-2-oxopentanoate | cytosol | 4.2.1.80 | HCFLCFEL_03603 | -
4-hydroxy-2-oxopentanoate aldolase | 4-Hydroxy-2-oxopentanoate -> Acetaldehyde + Pyruvate | cytosol | 4.1.2.n4, 4.1.3.39 | - | -
Aldehyde dehydrogenase (acetaldehyde, NAD) | Acetaldehyde + H2O + NAD+ -> Acetate + 2 H+ + NADH | cytosol | 1.2.1.3, 1.2.1.5 | HCFLCFEL_00521 or HCFLCFEL_01686 or HCFLCFEL_02223 or HCFLCFEL_03561 | -
Aldehyde dehydrogenase (acetaldehyde, NADP) | Acetaldehyde + H2O + NADP+ -> Acetate + 2 H+ + NADPH | cytosol | 1.2.1.-, 1.2.1.4, 1.2.1.5 | HCFLCFEL_00521 or HCFLCFEL_00565 or HCFLCFEL_02223 or HCFLCFEL_03561 | -
3-(3-hydroxy-phenyl)propionate hydroxylase | 3-(3-hydroxy-phenyl)propionate + H+ + NADH + O2 -> 3-(2,3-Dihydroxyphenyl)propanoate + H2O + NAD+ | cytosol | 1.14.13.127 | HCFLCFEL_01596 | -
2,3-dihydroxypheylpropionate 1,2-dioxygenase | 3-(2,3-Dihydroxyphenyl)propanoate + O2 -> H+ + 2-Hydroxy-6-oxonona-2,4-diene-1,9-dioate | cytosol | 1.13.11.16 | - | -
2-hydroxy-6-ketonona-2,4-dienedioic acid hydrolase | H2O + 2-Hydroxy-6-oxonona-2,4-diene-1,9-dioate -> H+ + 2-Oxopent-4-enoate + Succinate | cytosol | 3.7.1.14 | HCFLCFEL_01610 or HCFLCFEL_03135 | -
Arbutin 6-phosphate glucohydrolase | Arbutin 6-phosphate + H2O -> D-Glucose 6-phosphate + Hydroquinone | cytosol | 3.2.1.86 | HCFLCFEL_02561 or HCFLCFEL_02591 | -
Fructoselysine phosphate deglycase | Fructoselysine Phosphate + H2O <-> D-Glucose 6-phosphate + L-Lysine | cytosol | - | - | -
Phosphoglucomutase | D-Glucose 1-phosphate <-> D-Glucose 6-phosphate | cytosol | 5.4.2.2, 5.4.2.5, 5.4.2.8 | HCFLCFEL_00915 or HCFLCFEL_01961 or HCFLCFEL_02628 | -
Alpha,alpha-trehalose-phosphate synthase (UDP-forming) | D-Glucose 6-phosphate + UDPglucose -> H+ + Alpha,alpha'-Trehalose 6-phosphate + UDP | cytosol | 2.4.1.15 | HCFLCFEL_01135 | -
Trehalose-phosphatase | H2O + Alpha,alpha'-Trehalose 6-phosphate -> Phosphate + Trehalose | cytosol | 3.1.3.12 | HCFLCFEL_01134 | -
Maltose trehalose isomerase | Trehalose <-> Maltose | cytosol | 5.4.99.16 | HCFLCFEL_02522 | -
TREP | Phosphate + Trehalose -> D-Glucose 1-phosphate + D-Glucose | cytosol | - | HCFLCFEL_01962 | -
Maltodextrin phosphorylase (maltoheptaose) | Maltoheptaose + Phosphate <-> D-Glucose 1-phosphate + Maltohexaose | cytosol | 2.4.1.1 | - | -
Maltooligosyltrehalose synthase (maltohexaose) | Maltohexaose -> Maltotetraosyltrehalose | cytosol | - | - | -
Maltooligosyltrehalose trehalohydrolase (maltotetraosyltrehalose) | H2O + Maltotetraosyltrehalose -> Maltotetraose + Trehalose | cytosol | - | - | -
Maltooligosyltrehalose synthase (maltotetraose) | Maltotetraose -> Maltosyltrehalose | cytosol | - | - | -
Maltooligosyltrehalose trehalohydrolase (maltosyltrehalose) | H2O + Maltosyltrehalose -> Maltose + Trehalose | cytosol | - | - | -
Xylose isomerase | D-Glucose <-> D-Fructose | cytosol | 5.3.1.5 | HCFLCFEL_01430 | -
Hexokinase (D-fructose:ATP) | ATP + D-Fructose -> ADP + D-Fructose 6-phosphate + H+ | cytosol | 2.7.1.1, 2.7.1.4 | HCFLCFEL_02866 or HCFLCFEL_03009 | -
D-fructose 6-phosphate phosphatase | D-Fructose 6-phosphate + H2O -> D-Fructose + Phosphate | cytosol | - | HCFLCFEL_01235 or HCFLCFEL_03405 or HCFLCFEL_03685 | -
Mannitol-1-phosphate 5-dehydrogenase | D-Mannitol 1-phosphate + NAD+ <-> D-Fructose 6-phosphate + H+ + NADH | cytosol | 1.1.1.17 | HCFLCFEL_03178 | -
Mannose-6-phosphate isomerase | D-Mannose 6-phosphate <-> D-Fructose 6-phosphate | cytosol | 5.3.1.8 | HCFLCFEL_01759 or HCFLCFEL_02516 or HCFLCFEL_02805 or HCFLCFEL_02924 or HCFLCFEL_03166 | -
Sorbitol-6-phosphate dehydrogenase | NAD+ + D-Sorbitol 6-phosphate <-> D-Fructose 6-phosphate + H+ + NADH | cytosol | 1.1.1.140 | - | -
N-acetylmuramate 6-phosphate hydrolase | N-acetylmuramate 6-phosphate + H2O -> N-Acetyl-D-glucosamine 6-phosphate + D-Lactate | cytosol | 4.2.1.126 | HCFLCFEL_03673 | -
N-acetylglucosamine-6-phosphate deacetylase | N-Acetyl-D-glucosamine 6-phosphate + H2O -> Acetate + D-Glucosamine 6-phosphate | cytosol | 3.5.1.25 | HCFLCFEL_03619 | -
Glucosamine-6-phosphate deaminase | D-Glucosamine 6-phosphate + H2O -> D-Fructose 6-phosphate + Ammonium | cytosol | 3.5.99.6 | HCFLCFEL_00361 or HCFLCFEL_02865 | -
N-acetylmannosamine 6-phosphate epimerase | N-Acetyl-D-mannosamine 6-phosphate <-> N-Acetyl-D-glucosamine 6-phosphate | cytosol | 5.1.3.9 | - | -
Aldehyde dehydrogenase (phenylacetaldehyde, NAD) | H2O + NAD+ + Phenylacetaldehyde <-> 2 H+ + NADH + Phenylacetic acid | cytosol | 1.2.1.39, 1.2.1.5 | HCFLCFEL_00521 or HCFLCFEL_03841 | -
Phenylacetate-CoA ligase | ATP + CoA + Phenylacetic acid -> AMP + Phenylacetyl-CoA + Diphosphate | cytosol | 6.2.1.30 | HCFLCFEL_01881 or HCFLCFEL_03518 or HCFLCFEL_03578 | -
Ring 1,2-phenylacetyl-CoA epoxidase (NADPH) | H+ + NADPH + O2 + Phenylacetyl-CoA -> H2O + NADP+ + Ring 1,2-epoxyphenylacetyl-CoA | cytosol | - | HCFLCFEL_03581 and HCFLCFEL_03582 and HCFLCFEL_03583 and HCFLCFEL_03584 and HCFLCFEL_03585 | -
Ring 1,2-epoxyphenylacetyl-CoA isomerase (oxepin-CoA forming) | Ring 1,2-epoxyphenylacetyl-CoA <-> 2-oxepin-2(3H)-ylideneacetyl-CoA | cytosol | - | HCFLCFEL_02996 or HCFLCFEL_03586 | -
Oxepin-CoA hydrolase/ 3-oxo-5,6-dehydrosuberyl-CoA semialdehyde dehydrogenase (NADP+) | 2-oxepin-2(3H)-ylideneacetyl-CoA + 2 H2O + NADP+ -> 3-oxo-5,6-dehydrosuberyl-CoA + 2 H+ + NADPH | cytosol | - | HCFLCFEL_03576 | -
3-oxo-5,6-dehydrosuberyl-CoA thiolase | 3-oxo-5,6-dehydrosuberyl-CoA + CoA -> 2,3-dehydroadipyl-CoA + Acetyl-CoA | cytosol | 2.3.1.223 | (HCFLCFEL_02996 and HCFLCFEL_03573) or (HCFLCFEL_03573 and HCFLCFEL_03586) | -
2,3-dehydroadipyl-CoA hydratase | 2,3-dehydroadipyl-CoA + H2O <-> (3S)-3-Hydroxyadipyl-CoA | cytosol | 4.2.1.17 | HCFLCFEL_03536 or HCFLCFEL_03574 | -
3-hydroxyadipyl-CoA dehydrogenase (NAD+) | (3S)-3-Hydroxyadipyl-CoA + NAD+ <-> H+ + NADH + 3-Oxoadipyl-CoA | cytosol | 1.1.1.157, 1.1.1.35 | - | -
Acetyl-CoA:butyrate-CoA transferase | Acetyl-CoA + Butyrate (n-C4:0) -> Acetate + Butanoyl-CoA | cytosol | 2.8.3.8 | - | -
Phenylacetyl-CoA thioesterase | H2O + Phenylacetyl-CoA -> CoA + H+ + Phenylacetic acid | cytosol | - | HCFLCFEL_03577 | -
Aldehyde dehydrogenase (propanal, NADP) | H2O + NADP+ + Propanal -> 2 H+ + NADPH + Propionate (n-C3:0) | cytosol | - | HCFLCFEL_00521 | -
Propionate kinase | ADP + Propanoyl phosphate <-> ATP + Propionate (n-C3:0) | cytosol | 2.7.2.15 | HCFLCFEL_01134 or HCFLCFEL_01960 | -
Aldehyde dehydrogenase (butanal, NAD) | Butanal + H2O + NAD+ -> Butyrate (n-C4:0) + 2 H+ + NADH | cytosol | - | HCFLCFEL_02223 | -
Allose 6-phosphate isomerase | D-Allose 6-phosphate <-> Allulose 6-phosphate | cytosol | 5.3.1.6 | HCFLCFEL_01530 | -
N-acetyl-D-mannosamine kinase | N-Acetyl-D-mannosamine + ATP -> N-Acetyl-D-mannosamine 6-phosphate + ADP + H+ | cytosol | 2.7.1.60 | HCFLCFEL_00366 or HCFLCFEL_02867 | -
L-fucose isomerase | D Arabinose <-> D-Ribulose | cytosol | 5.3.1.3 | - | -
L-arabinose isomerase | L-Arabinose <-> L-Ribulose | cytosol | 5.3.1.4, 5.3.1.5 | HCFLCFEL_03275 | -
L-ribulokinase (L-ribulose) | ATP + L-Ribulose -> ADP + H+ + L-Ribulose 5-phosphate | cytosol | 2.7.1.16 | HCFLCFEL_03274 | -
L-ribulose-phosphate 4-epimerase | L-Ribulose 5-phosphate <-> D-Xylulose 5-phosphate | cytosol | 5.1.3.4 | HCFLCFEL_03273 | -
L-ascorbate 6-phosphate lactonase | L-ascorbate-6-phosphate + H2O -> 3-keto-L-gulonate-6-phosphate + H+ | cytosol | 3.1.1.- | - | -
3-keto-L-gulonate 6-phosphate decarboxylase | 3-keto-L-gulonate-6-phosphate + H+ -> CO2 + L-Xylulose 5-phosphate | cytosol | 4.1.1.85 | - | -
L-xylulose 5-phosphate 3-epimerase | L-Xylulose 5-phosphate -> L-Ribulose 5-phosphate | cytosol | 5.-.-.-, 5.1.3.22 | - | -
6-phospho-beta-glucosidase | 6-Phospho-beta-D-glucosyl-(1,4)-D-glucose + H2O -> D-Glucose 6-phosphate + D-Glucose | cytosol | - | HCFLCFEL_02561 or HCFLCFEL_02591 | -
Cinnamate dioxygenase | Trans-Cinnamate + H+ + NADH + O2 -> Cis-3-(3-carboxyethenyl)-3,5-cyclohexadiene-1,2-diol + NAD+ | cytosol | 1.14.12.19 | HCFLCFEL_01579 and HCFLCFEL_02357 | -
2,3-dihydroxycinnamate dehydrogenase | Cis-3-(3-carboxyethenyl)-3,5-cyclohexadiene-1,2-diol + NAD+ -> 2,3-dihydroxicinnamic acid + H+ + NADH | cytosol | 1.3.1.87 | - | -
2-Deoxy-5-Keto-D-gluconate kinase | ATP + 2-Deoxy-5-keto-D-gluconic acid -> ADP + 2-Deoxy-5-keto-D-gluconic acid 6-phosphate + H+ | cytosol | 2.7.1.92 | HCFLCFEL_02578 or HCFLCFEL_02581 | -
2-Deoxy-5-keto-D-gluconate 6-phosphate aldolase | 2-Deoxy-5-keto-D-gluconic acid 6-phosphate -> Dihydroxyacetone phosphate + Malonate semialdehyde | cytosol | 4.1.2.29 | - | -
Alkaline phosphatase | Dihydroxyacetone phosphate + H2O -> Dihydroxyacetone + Phosphate | cytosol | 3.1.3.1, 3.1.3.2 | HCFLCFEL_03749 | -
Dihydroxyacetone phosphotransferase | Dihydroxyacetone + Phosphoenolpyruvate -> Dihydroxyacetone phosphate + Pyruvate | cytosol | 2.7.1.121 | HCFLCFEL_03569 or (HCFLCFEL_03569 and HCFLCFEL_03570) or (HCFLCFEL_03399 and HCFLCFEL_03569 and HCFLCFEL_03570) | -
Glycerol-3-phosphate dehydrogenase (NADP) | Glycerol 3-phosphate + NADP+ <-> Dihydroxyacetone phosphate + H+ + NADPH | cytosol | 1.1.1.94 | HCFLCFEL_01093 | -
Rhamnulose-1-phosphate aldolase | L-Rhamnulose 1-phosphate <-> Dihydroxyacetone phosphate + L-Lactaldehyde | cytosol | 4.1.2.19 | - | -
Tagatose-bisphosphate aldolase | D-Tagatose 1,6-biphosphate <-> Dihydroxyacetone phosphate + Glyceraldehyde 3-phosphate | cytosol | 4.1.2.40 | HCFLCFEL_00358 | -
Glyceraldehyde-3-phosphate phosphatase | Glyceraldehyde 3-phosphate + H2O -> D-Glyceraldehyde + Phosphate | cytosol | - | HCFLCFEL_00915 | -
Alcohol dehydrogenase (glycerol) | D-Glyceraldehyde + H+ + NADH <-> Glycerol + NAD+ | cytosol | 1.1.1.21, 1.1.1.72 | HCFLCFEL_00521 or HCFLCFEL_00614 or HCFLCFEL_00896 | -
Glycerol kinase | ATP + Glycerol -> ADP + Glycerol 3-phosphate + H+ | cytosol | 2.7.1.30 | HCFLCFEL_01068 | -
Glycerol-3-phosphatase | Glycerol 3-phosphate + H2O -> Glycerol + Phosphate | cytosol | 3.1.3.2, 3.1.3.21 | HCFLCFEL_02090 or HCFLCFEL_03413 | -
Lactaldehyde dehydrogenase | H2O + L-Lactaldehyde + NAD+ -> 2 H+ + L-Lactate + NADH | cytosol | 1.2.1.22 | HCFLCFEL_00521 or HCFLCFEL_02223 | -
Diacetylchitobiose-6-phosphate hydrolase | Diacetylchitobiose-6-phosphate + H2O -> N-Acetyl-D-glucosamine 6-phosphate + N-Acetyl-D-glucosamine | cytosol | - | HCFLCFEL_02640 | -
2,5-diketo-D-gluconate reductase | 2,5-diketo-D-gluconate + H+ + NADPH -> 2-Dehydro-L-gulonate + NADP+ | cytosol | - | HCFLCFEL_02449 or HCFLCFEL_03105 | -
2-dehydro-L-gulonate reductase (NADH) | 2-Dehydro-L-gulonate + H+ + NADH -> L-Idonate + NAD+ | cytosol | - | - | -
L-idonate 5-dehydrogenase | 5-Dehydro-D-gluconate + H+ + NADH <-> L-Idonate + NAD+ | cytosol | 1.1.1.264, 1.1.1.366 | HCFLCFEL_00444 | -
Deoxyribose-phosphate aldolase | 2-Deoxy-D-ribose 5-phosphate -> Acetaldehyde + Glyceraldehyde 3-phosphate | cytosol | 4.1.2.4 | HCFLCFEL_02222 | -
D-fructose 1-phosphate phosphatase | D-Fructose 1-phosphate + H2O -> D-Fructose + Phosphate | cytosol | - | HCFLCFEL_03405 or HCFLCFEL_03685 | -
Beta-fructofuranosidase | H2O + Sucrose 6-phosphate -> D-Fructose + D-Glucose 6-phosphate | cytosol | 3.2.1.26 | - | -
Fructose-1-phosphate kinase | ATP + D-Fructose 1-phosphate -> ADP + D-Fructose 1,6-bisphosphate + H+ | cytosol | 2.7.1.56 | HCFLCFEL_00359 | -
Fructoselysine Kinase | ATP + Fructoselysine -> ADP + Fructoselysine Phosphate + H+ | cytosol | - | HCFLCFEL_03175 | -
Glycerol-2-phosphate phosphatase | Glycerol 2-phosphate + H2O -> Glycerol + Phosphate | cytosol | 3.1.3.19 | HCFLCFEL_01202 or HCFLCFEL_02994 | -
Galactarate dehydratase | D-Galactarate -> 5-Dehydro-4-deoxy-D-glucarate + H2O | cytosol | 4.2.1.42 | HCFLCFEL_01470 | -
5-dehydro-4-deoxyglucarate aldolase | 5-Dehydro-4-deoxy-D-glucarate -> 2-Hydroxy-3-oxopropanoate + Pyruvate | cytosol | 4.1.2.20 | HCFLCFEL_01627 | -
Tartronate semialdehyde reductase | 2-Hydroxy-3-oxopropanoate + H+ + NADH <-> (R)-Glycerate + NAD+ | cytosol | 1.1.1.60 | HCFLCFEL_01013 | -
A-galactosidase (melibiose) | H2O + Melibiose -> D-Galactose + D-Glucose | cytosol | 3.2.1.22 | HCFLCFEL_00653 or HCFLCFEL_02549 | -
Galactokinase | ATP + D-Galactose <-> ADP + Alpha-D-Galactose 1-phosphate + H+ | cytosol | 2.7.1.6 | HCFLCFEL_02637 | -
Gamma-glutamyl-gamma aminobutyric acid dehydrogenase | Gamma-glutamyl-gamma-butyraldehyde + H2O + NADP+ <-> Gamma-glutamyl-gamma aminobutyric acid + 2 H+ + NADPH | cytosol | 1.2.1.- | - | -
Gamma-glutamyl-gamma-aminobutyric acid hydrolase | Gamma-glutamyl-gamma aminobutyric acid + H2O -> 4-Aminobutanoate + L-Glutamate | cytosol | 3.5.1.94 | HCFLCFEL_01741 or HCFLCFEL_03842 | -
Glucarate dehydratase | D-Glucarate -> 5-Dehydro-4-deoxy-D-glucarate + H2O | cytosol | 4.2.1.40 | HCFLCFEL_00251 or HCFLCFEL_00260 | -
Galactitol-1-phosphate dehydrogenase | Galactitol 1-phosphate + NAD+ <-> H+ + NADH + D-Tagatose 6-phosphate | cytosol | 1.1.1.251 | - | -
Glucuronate isomerase (D-galacturonate) | D-Galacturonate <-> D-Tagaturonate | cytosol | 5.3.1.12 | HCFLCFEL_02569 | -
3-phosphohydroxypyruvate phosphatase | 3-Phosphohydroxypyruvate + H2O -> Hydroxypyruvate + Phosphate | cytosol | - | HCFLCFEL_00049 | -
Hydroxypyruvate reductase (NADH) | H+ + Hydroxypyruvate + NADH -> (R)-Glycerate + NAD+ | cytosol | 1.1.1.26, 1.1.1.29, 1.1.1.81 | HCFLCFEL_00259 or HCFLCFEL_02921 | -
Ketoinositol reductase | 2-Inosose + H+ + NADPH -> Myo-Inositol + NADP+ | cytosol | - | HCFLCFEL_03082 | -
Myo-Inositol:oxygen oxidoreductase | Myo-Inositol + O2 <-> D-Glucuronate + H2O + H+ | cytosol | 1.13.99.1 | - | -
Glucuronate isomerase (D-glucuronate) | D-Glucuronate <-> D-Fructuronate | cytosol | 5.3.1.12 | HCFLCFEL_02569 | -
Mannonate oxidoreductase | D-Mannonate + NAD+ <-> D-Fructuronate + H+ + NADH | cytosol | 1.1.1.57 | HCFLCFEL_00443 | -
B-galactosidase | H2O + Lactose -> D-Galactose + D-Glucose | cytosol | 3.2.1.108, 3.2.1.23 | HCFLCFEL_00649 or HCFLCFEL_02598 or HCFLCFEL_03283 | -
B-galactosidase | H2O + Lactose -> D-Galactose + D-Glucose | periplasm | 3.2.1.108, 3.2.1.23 | HCFLCFEL_00089 | -
2-O-alpha-mannosyl-6-phosphate-D-glycerate hydrolase | H2O + 2(alpha-D-Mannosyl-6-phosphate)-D-glycerate -> (R)-Glycerate + D-Mannose 6-phosphate | cytosol | 3.2.1.170 | - | -
Mannose 6-phosphate phosphatase | H2O + D-Mannose 6-phosphate -> D-Mannose + Phosphate | cytosol | - | HCFLCFEL_00915 or HCFLCFEL_03405 | -
Hexokinase (D-mannose:ATP) | ATP + D-Mannose -> ADP + H+ + D-Mannose 6-phosphate | cytosol | 2.7.1.1, 2.7.1.7 | HCFLCFEL_02866 | -
Phosphomannomutase | D-Mannose 1-phosphate <-> D-Mannose 6-phosphate | cytosol | 5.4.2.8 | HCFLCFEL_01974 or HCFLCFEL_03394 | -
1-O-Methyl-Beta-D-glucuronidase | H2O + 1-O-methyl-Beta-D-glucuronate -> D-Glucuronate + Methanol | cytosol | - | HCFLCFEL_02558 | -
Maltodextrin glucosidase (maltotriose) | H2O + Maltotriose -> D-Glucose + Maltose | cytosol | 3.2.1.20 | - | -
Methylmalonyl-CoA decarboxylase | H+ + (S)-Methylmalonyl-CoA -> CO2 + Propanoyl-CoA | cytosol | 4.1.1.41, 4.1.1.9 | - | -
2-methylcitrate synthase | H2O + Oxaloacetate + Propanoyl-CoA -> 2-Methylcitrate + CoA + H+ | cytosol | 2.3.3.5 | HCFLCFEL_03247 | -
2-methylcitrate dehydratase | 2-Methylcitrate -> Cis-2-Methylaconitate + H2O | cytosol | 4.2.1.79 | HCFLCFEL_03245 | -
2-methylisocitrate dehydratase | Cis-2-Methylaconitate + H2O <-> Methylisocitrate | cytosol | 4.2.1.99 | HCFLCFEL_03528 | -
Propanoyl-CoA:NADP+ 2-oxidoreductase | NADP+ + Propanoyl-CoA <-> H+ + NADPH + Propenoyl-CoA | cytosol | 1.3.1.-, 1.3.1.84 | HCFLCFEL_01634 | -
Phosphate acetyltransferase | Phosphate + Propanoyl-CoA -> CoA + Propanoyl phosphate | cytosol | 2.3.1.222, 2.3.1.8 | HCFLCFEL_01959 | -
D-mannonate hydrolyase | D-Mannonate -> 2-Dehydro-3-deoxy-D-gluconate + H2O | cytosol | 4.2.1.8 | - | -
2-dehydro-3-deoxygluconokinase | 2-Dehydro-3-deoxy-D-gluconate + ATP -> 2-Dehydro-3-deoxy-D-gluconate 6-phosphate + ADP + H+ | cytosol | 2.7.1.178, 2.7.1.45 | HCFLCFEL_00448 | -
Phosphoglycolate phosphatase | 2-Phosphoglycolate + H2O -> Glycolate + Phosphate | cytosol | 3.1.3.18 | HCFLCFEL_00423 or HCFLCFEL_02373 | -
Glycolate oxidase | Glycolate + Ubiquinone-8 -> Glyoxylate + Ubiquinol-8 | cytosol | - | HCFLCFEL_02864 | -
Glycolate oxidase | Glycolate + Menaquinone 8 -> Glyoxylate + Menaquinol 8 | cytosol | - | HCFLCFEL_02864 | -
Glycolate oxidase | 2-Demethylmenaquinone 8 + Glycolate -> 2-Demethylmenaquinol 8 + Glyoxylate | cytosol | - | HCFLCFEL_02864 | -
Propane-1,2-diol:NADP+ 1-oxidoreductase | H+ + D-Lactaldehyde + NADPH -> (R)-Propane-1,2-diol + NADP+ | cytosol | 1.1.1 | HCFLCFEL_01236 | -
Ribose 1-phosphokinase | ATP + Alpha-D-Ribose 1-phosphate -> ADP + H+ + D-Ribose 1,5-bisphosphate | cytosol | - | - | -
Ribose-1,5-bisphosphokinase | ATP + D-Ribose 1,5-bisphosphate -> ADP + 5-Phospho-alpha-D-ribose 1-diphosphate | cytosol | 2.7.4.23 | - | -
L-rhamnose isomerase | L-Rhamnose <-> L-Rhamnulose | cytosol | 5.3.1.14 | HCFLCFEL_01461 | -
Rhamnulokinase | ATP + L-Rhamnulose -> ADP + H+ + L-Rhamnulose 1-phosphate | cytosol | 2.7.1.5 | HCFLCFEL_01464 | -
Ribulose-5-Phosphate Phosphatase | H2O + D-Ribulose 5-phosphate -> Phosphate + D-Ribulose | cytosol | - | HCFLCFEL_03685 | -
Sucrose hydrolyzing enzyme | H2O + Sucrose -> D-Fructose + D-Glucose | cytosol | 2.4.1.10, 2.4.1.4, 2.4.1.9, 3.2.1.10, 3.2.1.20, 3.2.1.26, 3.2.1.48 | - | -
UDPglucose 4-epimerase | UDPglucose <-> UDPgalactose | cytosol | 5.1.3.2 | HCFLCFEL_01468 or HCFLCFEL_02268 or HCFLCFEL_02638 or HCFLCFEL_02814 or HCFLCFEL_02824 or HCFLCFEL_03271 | -
Acyl-CoA dehydrogenase (pentanoyl-CoA) | FAD + Pentanoyl-CoA <-> FADH2 + Pent-2-enoyl-CoA | cytosol | - | - | -
Xylose isomerase | D-Xylose <-> D-Xylulose | cytosol | 5.3.1.5 | HCFLCFEL_01430 | -
Xylulokinase | ATP + D-Xylulose -> ADP + H+ + D-Xylulose 5-phosphate | cytosol | 2.7.1.17 | HCFLCFEL_01009 or HCFLCFEL_01431 or HCFLCFEL_01626 | -
L-xylulokinase | ATP + L-Xylulose -> ADP + H+ + L-Xylulose 5-phosphate | cytosol | 2.7.1.53 | - | -
5-dehydro-D-gluconate reductase | 5-Dehydro-D-gluconate + H+ + NADPH -> D-Gluconate + NADP+ | cytosol | 1.1.1.69 | HCFLCFEL_00349 or HCFLCFEL_03696 | -
5-keto-D-gluconate 5-reductase | D-Gluconate + NAD+ <-> 5-Dehydro-D-gluconate + H+ + NADH | cytosol | - | HCFLCFEL_01011 or HCFLCFEL_03696 | -
L-indonate 5-dehydrogenase (NADP) | 5-Dehydro-D-gluconate + H+ + NADPH -> L-Idonate + NADP+ | cytosol | 1.1.1.264 | HCFLCFEL_00444 | -
Gluconokinase | ATP + D-Gluconate -> 6-Phospho-D-gluconate + ADP + H+ | cytosol | 2.7.1.12 | HCFLCFEL_02556 or HCFLCFEL_03001 | -
Phosphogluconate phosphatase | 6-Phospho-D-gluconate + H2O -> D-Gluconate + Phosphate | cytosol | - | HCFLCFEL_01210 | -
Ribose 5-phosphate phosphatase | H2O + Alpha-D-Ribose 5-phosphate -> Phosphate + D-Ribose | cytosol | - | HCFLCFEL_03405 or HCFLCFEL_03413 or HCFLCFEL_03685 | -
Ribokinase | ATP + D-Ribose -> ADP + H+ + Alpha-D-Ribose 5-phosphate | cytosol | 2.7.1.15 | HCFLCFEL_03239 | -

Genes: HCFLCFEL_00555, HCFLCFEL_03603, HCFLCFEL_02576, HCFLCFEL_01596, HCFLCFEL_00349, HCFLCFEL_03696, HCFLCFEL_01011, HCFLCFEL_02561, HCFLCFEL_02591, HCFLCFEL_03673, HCFLCFEL_03619, HCFLCFEL_00521, HCFLCFEL_00614, HCFLCFEL_00896, HCFLCFEL_03841, HCFLCFEL_01686, HCFLCFEL_02223, HCFLCFEL_03561, HCFLCFEL_00565, HCFLCFEL_03749, HCFLCFEL_01530, HCFLCFEL_00366, HCFLCFEL_02867, HCFLCFEL_03275, HCFLCFEL_01579, HCFLCFEL_02357, HCFLCFEL_02578, HCFLCFEL_02581, HCFLCFEL_02640, HCFLCFEL_00448, HCFLCFEL_03536, HCFLCFEL_03574, HCFLCFEL_03569, HCFLCFEL_03570, HCFLCFEL_03399, HCFLCFEL_03604, HCFLCFEL_02449, HCFLCFEL_03105, HCFLCFEL_02222, HCFLCFEL_03405, HCFLCFEL_03685, HCFLCFEL_01235, HCFLCFEL_00359, HCFLCFEL_03175, HCFLCFEL_01202, HCFLCFEL_02994, HCFLCFEL_01093, HCFLCFEL_02090, HCFLCFEL_03413, HCFLCFEL_00361, HCFLCFEL_02865, HCFLCFEL_01470, HCFLCFEL_02637, HCFLCFEL_00653, HCFLCFEL_02549, HCFLCFEL_00915, HCFLCFEL_01741, HCFLCFEL_03842, HCFLCFEL_01627, HCFLCFEL_00251, HCFLCFEL_00260, HCFLCFEL_02864, HCFLCFEL_01068, HCFLCFEL_02556, HCFLCFEL_03001, HCFLCFEL_01210, HCFLCFEL_02569, HCFLCFEL_02866, HCFLCFEL_03009, HCFLCFEL_01610, HCFLCFEL_03135, HCFLCFEL_00049, HCFLCFEL_00259, HCFLCFEL_02921, HCFLCFEL_00444, HCFLCFEL_03082, HCFLCFEL_00649, HCFLCFEL_02598, HCFLCFEL_03283, HCFLCFEL_00089, HCFLCFEL_03178, HCFLCFEL_01759, HCFLCFEL_02516, HCFLCFEL_02805, HCFLCFEL_02924, HCFLCFEL_03166, HCFLCFEL_00443, HCFLCFEL_03245, HCFLCFEL_01889, HCFLCFEL_03246, HCFLCFEL_03247, HCFLCFEL_02558, HCFLCFEL_03528, HCFLCFEL_02522, HCFLCFEL_03576, HCFLCFEL_02996, HCFLCFEL_03573, HCFLCFEL_03586, HCFLCFEL_03581, HCFLCFEL_03582, HCFLCFEL_03583, HCFLCFEL_03584, HCFLCFEL_03585, HCFLCFEL_01881, HCFLCFEL_03518, HCFLCFEL_03578, HCFLCFEL_03577, HCFLCFEL_01634, HCFLCFEL_00423, HCFLCFEL_02373, HCFLCFEL_01961, HCFLCFEL_02628, HCFLCFEL_01974, HCFLCFEL_03394, HCFLCFEL_01134, HCFLCFEL_01960, HCFLCFEL_01236, HCFLCFEL_01959, HCFLCFEL_03239, HCFLCFEL_03274, HCFLCFEL_03273, HCFLCFEL_01461, HCFLCFEL_01464, HCFLCFEL_00358, HCFLCFEL_01135, HCFLCFEL_01962, HCFLCFEL_01013, HCFLCFEL_01468, HCFLCFEL_02268, HCFLCFEL_02638, HCFLCFEL_02814, HCFLCFEL_02824, HCFLCFEL_03271, HCFLCFEL_01430, HCFLCFEL_01009, HCFLCFEL_01431, HCFLCFEL_01626

Subsystem: Alternate Carbon Metabolism